Sterol Biosynthesis in an organism or community that the file does not name
Subsystem of SRR9205827.asm1 (Gibbons-Lab/2021_microbiome_course_data), a genome-scale metabolic model of an organism or community that the file does not name. It holds 4 reactions and 1 gene.
The model file names no subsystems; reactions are grouped by the subsystem or pathway that their identifiers have in BiGG, VMH, KEGG or MetaCyc, so a group may be only a fragment of its pathway.

1. Hydroxymethylglutaryl CoA reductase, EC 1.1.1.34
   CoA + R Mevalonate + 2 NADP+ ⇌ 2 H+ + Hydroxymethylglutaryl CoA + 2 NADPH  (cytosol)

2. Mevalonate kinase  atp, EC 2.7.1.36
   ATP + R Mevalonate → R 5 Phosphomevalonate + ADP + H+  (cytosol)
   Genes: k141_9_24

3. Phosphomevalonate kinase, EC 2.7.4.2
   R 5 Phosphomevalonate + ATP → R 5 Diphosphomevalonate + ADP  (cytosol)

4. Diphosphomevalonate decarboxylase, EC 4.1.1.33
   R 5 Diphosphomevalonate + ATP → ADP + CO2 + Isopentenyl diphosphate + Phosphate  (cytosol)